Metabolic pathways - Methylomarinovum tepidoasis (part 4 of 5)
KEGG pathway meiy01100
Organism: Methylomarinovum tepidoasis (Prokaryotes > Bacteria > other Gammaproteobacteria > Methylomarinovum)
The steps and any description are KEGG's general ones. This genome's genes are matched to them by orthology.
Only part of this genome's gene assignments is listed here.

Guanine ribonucleotide degradation, GMP => Urate (module M00959, partly present):
(4) Xanthine <=> Urate. Reaction R02103 or R02107.

Methanofuran biosynthesis (module M00935, partly present):
(1) D-Glyceraldehyde 3-phosphate <=> (5-Formylfuran-3-yl)methyl phosphate. (5-Formylfuran-3-yl)methyl phosphate + Orthophosphate + 2 H2O <=> 2 D-Glyceraldehyde 3-phosphate (R10935, EC 4.2.3.153). Catalysed by (5-formylfuran-3-yl)methyl phosphate synthase: MIN45_P1281.
(2) (5-Formylfuran-3-yl)methyl phosphate <=> [5-(Aminomethyl)furan-3-yl]methyl phosphate. Reaction R11038.
(3) [5-(Aminomethyl)furan-3-yl]methyl phosphate <=> [5-(Aminomethyl)furan-3-yl]methyl diphosphate. Reaction R11039.
(4) New starting compound: L-Tyrosine <=> Tyramine. Reaction R00736.
(5) Tyramine <=> gamma-Glutamyltyramine. ATP + Tyramine + L-Glutamate <=> ADP + Orthophosphate + gamma-Glutamyltyramine (R10902, EC 6.3.4.24). Catalysed by tyramine---L-glutamate ligase: MIN45_P1846.
(6) [5-(Aminomethyl)furan-3-yl]methyl diphosphate + gamma-Glutamyltyramine <=> (4-{4-[2-(gamma-L-Glutamylamino)ethyl]phenoxymethyl}furan-2-yl)methanamine. [5-(Aminomethyl)furan-3-yl]methyl diphosphate + gamma-Glutamyltyramine <=> (4-{4-[2-(gamma-L-Glutamylamino)ethyl]phenoxymethyl}furan-2-yl)methanamine + Diphosphate (R11040, EC 2.5.1.131). Catalysed by (4-(4-[2-(gamma-L-glutamylamino)ethyl]phenoxymethyl)furan-2-yl)methanamine synthase: MIN45_P1847.

Thiamine salvage pathway, HMP/HET => TMP (module M00899, partly present):
(1) 5-(2-Hydroxyethyl)-4-methylthiazole <=> 4-Methyl-5-(2-phosphooxyethyl)thiazole. Reaction R04448.
(2) New starting compound: 4-Amino-5-hydroxymethyl-2-methylpyrimidine <=> 4-Amino-2-methyl-5-(phosphooxymethyl)pyrimidine. ATP + 4-Amino-5-hydroxymethyl-2-methylpyrimidine <=> ADP + 4-Amino-2-methyl-5-(phosphooxymethyl)pyrimidine (R03471, EC 2.7.1.49). Catalysed by hydroxymethylpyrimidine/phosphomethylpyrimidine kinase: MIN45_P0289.
(3) 4-Amino-2-methyl-5-(phosphooxymethyl)pyrimidine <=> 4-Amino-5-hydroxymethyl-2-methylpyrimidine diphosphate. Reaction R04509 (MIN45_P0289), as in step 7 of module M00895.
(4) 4-Amino-5-hydroxymethyl-2-methylpyrimidine diphosphate + 4-Methyl-5-(2-phosphooxyethyl)thiazole <=> Thiamin monophosphate. 4-Amino-5-hydroxymethyl-2-methylpyrimidine diphosphate + 4-Methyl-5-(2-phosphooxyethyl)thiazole <=> Diphosphate + Thiamin monophosphate (R03223, EC 2.5.1.3). Catalysed by thiamine-phosphate pyrophosphorylase: MIN45_P0290.

Acylglycerol degradation (module M00098, partly present):
(1) Triacylglycerol <=> 1,2-Diacyl-sn-glycerol. Triacylglycerol + H2O <=> 1,2-Diacyl-sn-glycerol + Fatty acid (R02250, EC 3.1.1.3). Catalysed by triacylglycerol lipase: MIN45_P1338.
(2) 1,2-Diacyl-sn-glycerol <=> 1-Acylglycerol. 1,2-Diacyl-sn-glycerol + H2O <=> 1-Acylglycerol + Fatty acid (R02687, EC 3.1.1.3). Catalysed by triacylglycerol lipase: MIN45_P1338.
(3) 1-Acylglycerol <=> Glycerol. Reaction R01351.

Methane oxidation, methanotroph, methane => formaldehyde (module M00174, partly present):
(1) Methane <=> Methanol. Methane + Hydroquinone + Oxygen <=> Methanol + Quinone + H2O (R09518, EC 1.14.18.3). Catalysed by methane monooxygenase subunit A: MIN45_P0548, MIN45_P2284; methane/ammonia monooxygenase subunit C: MIN45_P0549, MIN45_P0884, MIN45_P1705.
(2) Methanol <=> Formaldehyde. Methanol + 2 Ferricytochrome cL <=> Formaldehyde + 2 Ferrocytochrome cL + 2 H+ (R01146, EC 1.1.2.10, 1.1.2.7). Catalysed by methanol dehydrogenase (cytochrome c) subunit 1: MIN45_P1622; methanol dehydrogenase (cytochrome c) subunit 2: MIN45_P1625; lanthanide-dependent methanol dehydrogenase: MIN45_P1657.

Glycogen degradation, glycogen => glucose-6P (module M00855, partly present):
(1) Starch <=> D-Glucose 1-phosphate. Starch + Orthophosphate <=> Amylose + D-Glucose 1-phosphate (R02111, EC 2.4.1.1). Catalysed by glycogen phosphorylase: MIN45_P0017, MIN45_P0746, MIN45_P0942; 4-alpha-glucanotransferase: MIN45_P1347.
(2) D-Glucose 1-phosphate <=> D-Glucose 6-phosphate (R08639, EC 5.4.2.2). Catalysed by phosphoglucomutase: MIN45_P1028; phosphomannomutase / phosphoglucomutase: MIN45_P0257.

UDP-GalNAcA biosynthesis, UDP-GlcNAc => UDP-GalNAcA (module M01036, partly present):
(1) UDP-N-acetyl-alpha-D-glucosamine <=> UDP-N-acetyl-2-amino-2-deoxy-D-glucuronate. UDP-N-acetyl-alpha-D-glucosamine + 2 NAD+ + H2O <=> UDP-N-acetyl-2-amino-2-deoxy-D-glucuronate + 2 NADH + 2 H+ (R00421, EC 1.1.1.136). Catalysed by UDP-N-acetyl-D-glucosamine/UDP-N-acetyl-D-galactosamine dehydrogenase: MIN45_P0233.
(2) UDP-N-acetyl-2-amino-2-deoxy-D-glucuronate <=> UDP-N-acetyl-D-galactosaminuronic acid. Reaction R08706.
(3) From the substrate of step 1: UDP-N-acetyl-alpha-D-glucosamine <=> UDP-N-acetyl-D-galactosamine. Reaction R00418.
(4) UDP-N-acetyl-D-galactosamine <=> UDP-N-acetyl-D-galactosaminuronic acid. UDP-N-acetyl-D-galactosamine + 2 NAD+ + H2O <=> UDP-N-acetyl-D-galactosaminuronic acid + 2 NADH + 2 H+ (R06894, EC 1.1.1.-). Catalysed by UDP-N-acetyl-D-glucosamine/UDP-N-acetyl-D-galactosamine dehydrogenase: MIN45_P0233.

CMP-Leg5Ac7Ac biosynthesis, UDP-BacNAc4NAc => CMP-Leg5Ac7Ac (module M01011, partly present):
(1) UDP-N,N'-diacetylbacillosamine <=> 2,4-Diacetamido-2,4,6-trideoxy-D-mannopyranose. UDP-N,N'-diacetylbacillosamine + H2O <=> UDP + 2,4-Diacetamido-2,4,6-trideoxy-D-mannopyranose (R10187, EC 3.2.1.184). Catalysed by GDP/UDP-N,N'-diacetylbacillosamine 2-epimerase (hydrolysing): MIN45_P1357.
(2) 2,4-Diacetamido-2,4,6-trideoxy-D-mannopyranose <=> N,N'-Diacetyllegionaminate. 2,4-Diacetamido-2,4,6-trideoxy-D-mannopyranose + Phosphoenolpyruvate + H2O <=> N,N'-Diacetyllegionaminate + Orthophosphate (R10304, EC 2.5.1.101). Catalysed by N,N'-diacetyllegionaminate synthase: MIN45_P1358.
(3) N,N'-Diacetyllegionaminate <=> CMP-N,N'-diacetyllegionaminate. Reaction R10182.

Further reactions:
  Propanoyl-CoA <=> L-erythro-3-Methylmalyl-CoA. Propanoyl-CoA + Glyoxylate <=> L-erythro-3-Methylmalyl-CoA (R00934, EC 4.1.3.24). Catalysed by malyl-CoA/(S)-citramalyl-CoA lyase: MIN45_P1852.
  (3S)-Citramalyl-CoA <=> Acetyl-CoA + Pyruvate (R00237, EC 4.1.3.25). Catalysed by malyl-CoA/(S)-citramalyl-CoA lyase: MIN45_P1852.
  trans,trans-Farnesyl diphosphate <=> Presqualene diphosphate. 2 trans,trans-Farnesyl diphosphate <=> Diphosphate + Presqualene diphosphate (R00702, EC 2.5.1.96). Catalysed by 4,4'-diapophytoene synthase: MIN45_P1533.
  2-Oxoglutarate <=> L-Glutamate. L-Glutamate + NADP+ + H2O <=> 2-Oxoglutarate + Ammonia + NADPH + H+ (R00248, EC 1.4.1.13). Catalysed by glutamate synthase (NADPH) small chain: MIN45_P0013.
  trans-Anhydromevalonate 5-phosphate <=> Isopentenyl phosphate. trans-Anhydromevalonate 5-phosphate <=> Isopentenyl phosphate + CO2 (R12895, EC 4.1.1.126). Catalysed by flavin prenyltransferase: MIN45_P1394.
  5-Oxopentanoate <=> Glutarate. 5-Oxopentanoate + NAD+ + H2O <=> Glutarate + NADH + H+ (R02401, EC 1.2.1.20). Catalysed by succinate-semialdehyde dehydrogenase / glutarate-semialdehyde dehydrogenase: MIN45_P0355.
  Glycolate + Oxygen <=> Glyoxylate + Hydrogen peroxide (R00475, EC 1.1.3.15). Catalysed by glycolate dehydrogenase FAD-linked subunit: MIN45_P1660; glycolate dehydrogenase FAD-binding subunit: MIN45_P1661; glycolate dehydrogenase iron-sulfur subunit: MIN45_P1662.
  Glyoxylate + L-Glutamate <=> 2-Oxoglutarate + Glycine. Glycine + 2-Oxoglutarate <=> Glyoxylate + L-Glutamate (R00372, EC 2.6.1.44). Catalysed by alanine-glyoxylate transaminase / serine-glyoxylate transaminase / serine-pyruvate transaminase: MIN45_P0574.
  Glyoxylate <=> Glycine. L-Alanine + Glyoxylate <=> Pyruvate + Glycine (R00369, EC 2.6.1.44). Catalysed by alanine-glyoxylate transaminase / serine-glyoxylate transaminase / serine-pyruvate transaminase: MIN45_P0574.
  D-Glycerate <=> 3-Phospho-D-glycerate. ATP + D-Glycerate <=> ADP + 3-Phospho-D-glycerate (R01514, EC 2.7.1.31). Catalysed by D-glycerate 3-kinase: MIN45_P0576.
  Glycine <=> Ammonia. Glycine + Tetrahydrofolate + NAD+ <=> 5,10-Methylenetetrahydrofolate + Ammonia + CO2 + NADH + H+ (R01221, EC 1.4.1.27). Catalysed by dihydrolipoyl dehydrogenase: MIN45_P1454.
  Demethylmenaquinol <=> Menaquinol. Demethylmenaquinol + S-Adenosyl-L-methionine <=> Menaquinol + S-Adenosyl-L-homocysteine (R09736, EC 2.1.1.163). Catalysed by demethylmenaquinone methyltransferase / 2-methoxy-6-polyprenyl-1,4-benzoquinol methylase: MIN45_P0331.
  Cob(II)yrinate a,c diamide <=> Adenosyl cobyrinate a,c diamide. 2 ATP + 2 Cob(II)yrinate a,c diamide + [Reduced NADPH---hemoprotein reductase] <=> 2 Triphosphate + 2 Adenosyl cobyrinate a,c diamide + [Oxidized NADPH---hemoprotein reductase] (R12184, EC 2.5.1.17). Catalysed by cob(I)alamin adenosyltransferase: MIN45_P0594.
  Coproporphyrin III <=> Fe-coproporphyrin III. Fe-coproporphyrin III + 2 H+ <=> Coproporphyrin III + Fe2+ (R11329, EC 4.99.1.9). Catalysed by protoporphyrin/coproporphyrin ferrochelatase: MIN45_P2220.
  L-Leucine <=> 4-Methyl-2-oxopentanoate. L-Leucine + 2-Oxoglutarate <=> 4-Methyl-2-oxopentanoate + L-Glutamate (R01090, EC 2.6.1.42). Catalysed by branched-chain amino acid aminotransferase: MIN45_P1922.
  Oxaloacetate <=> L-Aspartate. L-Aspartate + 2-Oxoglutarate <=> Oxaloacetate + L-Glutamate (R00355, EC 2.6.1.1). Catalysed by aspartate aminotransferase: MIN45_P0636.
  CO2 <=> Formylmethanofuran. Formylmethanofuran + 2 Oxidized ferredoxin + H2O <=> Methanofuran + 2 Reduced ferredoxin + CO2 + 2 H+ (R03015, EC 1.2.7.12). Catalysed by formylmethanofuran dehydrogenase subunit A: MIN45_P1470; formylmethanofuran dehydrogenase subunit B: MIN45_P1468; formylmethanofuran dehydrogenase subunit C: MIN45_P1472.
  Formylmethanofuran <=> 5-Formyl-5,6,7,8-tetrahydromethanopterin. Formylmethanofuran + 5,6,7,8-Tetrahydromethanopterin <=> Methanofuran + 5-Formyl-5,6,7,8-tetrahydromethanopterin (R03390, EC 2.3.1.101). Catalysed by formylmethanofuran--tetrahydromethanopterin N-formyltransferase: MIN45_P1471.
  5-Formyl-5,6,7,8-tetrahydromethanopterin <=> 5,10-Methenyltetrahydromethanopterin. 5,10-Methenyltetrahydromethanopterin + H2O <=> 5-Formyl-5,6,7,8-tetrahydromethanopterin + H+ (R03464, EC 3.5.4.27). Catalysed by methenyltetrahydromethanopterin cyclohydrolase: MIN45_P1841.
  Indoleglycerol phosphate <=> Indole. Indoleglycerol phosphate <=> Indole + D-Glyceraldehyde 3-phosphate (R02340, EC 4.2.1.20). Catalysed by tryptophan synthase alpha chain: MIN45_P2331; tryptophan synthase beta chain: MIN45_P2332.
  Acetate <=> Acetyl-CoA. ATP + Acetate + CoA <=> AMP + Diphosphate + Acetyl-CoA (R00235, EC 6.2.1.1). Catalysed by acetyl-CoA synthetase: MIN45_P2198.
  5,10-Methylenetetrahydrofolate <=> 5-Methyltetrahydrofolate. 5-Methyltetrahydrofolate + NAD+ <=> 5,10-Methylenetetrahydrofolate + NADH + H+ (R07168, EC 1.5.1.54). Catalysed by methylenetetrahydrofolate reductase (NADH): MIN45_P1230.
  Thiamin monophosphate <=> Thiamine. Thiamin monophosphate + H2O <=> Thiamine + Orthophosphate (R02135, EC 3.1.3.100). Catalysed by ribosome biogenesis GTPase / thiamine phosphate phosphatase: MIN45_P1546.
  Starch <=> Maltodextrin. Starch + n H2O <=> (n+1) Maltodextrin (R11261, EC 3.2.1.68). Catalysed by isoamylase: MIN45_P1676.
  S-Adenosyl-L-homocysteine <=> S-Ribosyl-L-homocysteine. S-Adenosyl-L-homocysteine + H2O <=> S-Ribosyl-L-homocysteine + Adenine (R00194, EC 3.2.2.9). Catalysed by adenosylhomocysteine nucleosidase: MIN45_P1531.
  7,8-Dihydroneopterin 3'-triphosphate <=> 6-Pyruvoyltetrahydropterin. 7,8-Dihydroneopterin 3'-triphosphate <=> 6-Pyruvoyltetrahydropterin + Triphosphate (R04286, EC 4.2.3.12). Catalysed by 6-pyruvoyltetrahydropterin/6-carboxytetrahydropterin synthase: MIN45_P0836.
  L-Serine <=> O-Acetyl-L-serine. L-Serine + Acetyl-CoA <=> O-Acetyl-L-serine + CoA (R00586, EC 2.3.1.30). Catalysed by serine O-acetyltransferase: MIN45_P1936.
  Ammonia <=> L-Glutamine. ATP + L-Glutamate + Ammonia <=> ADP + Orthophosphate + L-Glutamine (R00253, EC 6.3.1.2). Catalysed by glutamine synthetase: MIN45_P0403.
  (2R)-3-Sulfolactate <=> 3-Sulfopyruvate. (2R)-3-Sulfolactate + NAD+ <=> 3-Sulfopyruvate + NADH + H+ (R07136, EC 1.1.1.37). Catalysed by malate dehydrogenase: MIN45_P0471.
  O-Phospho-L-homoserine <=> L-Threonine. O-Phospho-L-homoserine + H2O <=> L-Threonine + Orthophosphate (R01466, EC 4.2.3.1). Catalysed by threonine synthase: MIN45_P1384.
  8-Amino-7-(carboxyamino)nonanoate <=> Dethiobiotin. 8-Amino-7-(carboxyamino)nonanoate + ATP <=> Dethiobiotin + ADP + Orthophosphate (R12934, EC 6.3.3.3). Catalysed by dethiobiotin synthetase: MIN45_P0237.
  S-Adenosyl-L-homocysteine <=> L-Homocysteine. S-Adenosyl-L-homocysteine + H2O <=> Adenosine + L-Homocysteine (R00192, EC 3.13.2.1). Catalysed by adenosylhomocysteinase: MIN45_P0770, MIN45_P1229.
  1D-myo-Inositol 3-phosphate <=> myo-Inositol. 1D-myo-Inositol 3-phosphate + H2O <=> myo-Inositol + Orthophosphate (R01187, EC 3.1.3.25). Catalysed by myo-inositol-1(or 4)-monophosphatase: MIN45_P1938.
  L-Arginine <=> Agmatine. L-Arginine <=> Agmatine + CO2 (R00566, EC 4.1.1.19). Catalysed by arginine decarboxylase: MIN45_P0200.
  Dihydrolipoylprotein <=> Lipoylprotein. Dihydrolipoylprotein + NAD+ <=> Lipoylprotein + NADH + H+ (R03815, EC 1.8.1.4). Catalysed by dihydrolipoyl dehydrogenase: MIN45_P1454.
  1-Acyl-sn-glycerol 3-phosphate <=> Phosphatidate. Phosphatidate + CoA <=> 1-Acyl-sn-glycerol 3-phosphate + Acyl-CoA (R02241, EC 2.3.1.51). Catalysed by 1-acyl-sn-glycerol-3-phosphate acyltransferase: MIN45_P0300.
  Prephenate <=> Phenylpyruvate. Prephenate <=> Phenylpyruvate + H2O + CO2 (R01373, EC 4.2.1.51). Catalysed by chorismate mutase / prephenate dehydratase: MIN45_P1552.
  Phenylpyruvate <=> L-Phenylalanine. L-Phenylalanine + 2-Oxoglutarate <=> Phenylpyruvate + L-Glutamate (R00694, EC 2.6.1.1, 2.6.1.9). Catalysed by aspartate aminotransferase: MIN45_P0636; histidinol-phosphate aminotransferase: MIN45_P1264, MIN45_P1554.
  Succinate semialdehyde <=> Succinate. Succinate semialdehyde + NAD+ + H2O <=> Succinate + NADH + H+ (R00713, EC 1.2.1.16). Catalysed by succinate-semialdehyde dehydrogenase / glutarate-semialdehyde dehydrogenase: MIN45_P0355.
  Succinate semialdehyde <=> Succinate. Succinate semialdehyde + NADP+ + H2O <=> Succinate + NADPH + H+ (R00714, EC 1.2.1.16, 1.2.1.79). Catalysed by succinate-semialdehyde dehydrogenase / glutarate-semialdehyde dehydrogenase: MIN45_P0355.
  alpha-D-Glucose 6-phosphate <=> D-Glucose 1-phosphate. D-Glucose 1-phosphate <=> alpha-D-Glucose 6-phosphate (R00959, EC 5.4.2.2). Catalysed by phosphoglucomutase: MIN45_P1028; phosphomannomutase / phosphoglucomutase: MIN45_P0257.
  L-Arogenate <=> L-Phenylalanine. L-Arogenate <=> L-Phenylalanine + H2O + CO2 (R00691, EC 4.2.1.51). Catalysed by chorismate mutase / prephenate dehydratase: MIN45_P1552.
  UDP-N-acetyl-alpha-D-glucosamine <=> UDP-N-acetyl-D-mannosamine (R00420, EC 5.1.3.14). Catalysed by UDP-N-acetylglucosamine 2-epimerase (non-hydrolysing): MIN45_P2186.
  D-Ribose 5-phosphate <=> 5-Phospho-alpha-D-ribose 1-diphosphate. ATP + D-Ribose 5-phosphate <=> AMP + 5-Phospho-alpha-D-ribose 1-diphosphate (R01049, EC 2.7.6.1). Catalysed by ribose-phosphate pyrophosphokinase: MIN45_P0005, MIN45_P1159.
  Thiosulfate <=> Sulfate. Thiosulfate + 5 H2O + 8 Ferricytochrome c <=> 2 Sulfate + 8 Ferrocytochrome c + 10 H+ (R10151). Catalysed by sulfur-oxidizing protein SoxZ: MIN45_P0292.
  2-Oxoadipate <=> Glutaryl-CoA. 2-Oxoadipate + CoA + NAD+ <=> Glutaryl-CoA + CO2 + NADH + H+ (R01933, EC 1.2.1.-). Catalysed by dihydrolipoyl dehydrogenase: MIN45_P1454; 2-oxoglutarate dehydrogenase E2 component (dihydrolipoamide succinyltransferase): MIN45_P1295.
  Presqualene diphosphate <=> 4,4'-Diapophytoene. Presqualene diphosphate <=> 4,4'-Diapophytoene + Diphosphate (R09793, EC 2.5.1.96). Catalysed by 4,4'-diapophytoene synthase: MIN45_P1533.
  6-Deoxy-6-sulfo-D-fructose <=> 6-Deoxy-6-sulfo-D-fructose 1-phosphate. ATP + 6-Deoxy-6-sulfo-D-fructose <=> ADP + 6-Deoxy-6-sulfo-D-fructose 1-phosphate (R10970, EC 2.7.1.184). Catalysed by sulfofructose kinase: MIN45_P1109.
  Malonyl-[acyl-carrier protein] + Hexadecanoyl-[acp] <=> 3-Oxostearoyl-[acp]. Hexadecanoyl-[acp] + Malonyl-[acyl-carrier protein] <=> 3-Oxostearoyl-[acp] + Acyl-carrier protein + CO2 (R07762, EC 2.3.1.179, 2.3.1.41). Catalysed by 3-oxoacyl-[acyl-carrier-protein] synthase I: MIN45_P1745, MIN45_P2260; 3-oxoacyl-[acyl-carrier-protein] synthase II: MIN45_P0153, MIN45_P2245.
  3-Oxostearoyl-[acp] <=> (3R)-3-Hydroxyoctadecanoyl-[acyl-carrier protein]. 3-Oxostearoyl-[acp] + NADPH + H+ <=> (3R)-3-Hydroxyoctadecanoyl-[acyl-carrier protein] + NADP+ (R07763, EC 1.1.1.100). Catalysed by 3-oxoacyl-[acyl-carrier protein] reductase: MIN45_P0155, MIN45_P2246.
  (3R)-3-Hydroxyoctadecanoyl-[acyl-carrier protein] <=> (2E)-Octadecenoyl-[acp]. (3R)-3-Hydroxyoctadecanoyl-[acyl-carrier protein] <=> (2E)-Octadecenoyl-[acp] + H2O (R07764, EC 2.3.1.-, 4.2.1.-). Catalysed by 3-hydroxyacyl-[acyl-carrier-protein] dehydratase: MIN45_P0224.
  (2E)-Octadecenoyl-[acp] <=> Octadecanoyl-[acyl-carrier protein]. (2E)-Octadecenoyl-[acp] + NADH + H+ <=> Octadecanoyl-[acyl-carrier protein] + NAD+ (R07765, EC 1.3.1.9). Catalysed by enoyl-[acyl-carrier protein] reductase I: MIN45_P0519.
  Retinol <=> Retinal. Retinol + NAD+ <=> Retinal + NADH + H+ (R02124, EC 1.1.1.1). Catalysed by alcohol dehydrogenase: MIN45_P0748.
  Pantetheine 4'-phosphate <=> Dephospho-CoA. Dephospho-CoA + H2O <=> Pantetheine 4'-phosphate + AMP (R03036, EC 3.6.1.9). Catalysed by nucleoside triphosphate diphosphatase: MIN45_P1908.
  Propanoyl-CoA <=> Propanoyl phosphate. Propanoyl-CoA + Orthophosphate <=> Propanoyl phosphate + CoA (R00921, EC 2.3.1.8). Catalysed by phosphate acetyltransferase: MIN45_P2063.
  L-Glutamate <=> L-Glutamine. L-Glutamine + H2O <=> L-Glutamate + Ammonia (R00256, EC 6.3.5.5). Catalysed by carbamoyl-phosphate synthase large subunit: MIN45_P0987; carbamoyl-phosphate synthase small subunit: MIN45_P0986.
  2-Oxoglutarate <=> L-Glutamate. 2 L-Glutamate + NADP+ <=> L-Glutamine + 2-Oxoglutarate + NADPH + H+ (R00114, EC 1.4.1.13). Catalysed by glutamate synthase (NADPH) small chain: MIN45_P0013.
  2-Oxoglutarate <=> L-Glutamate. L-Glutamate + NAD+ + H2O <=> 2-Oxoglutarate + Ammonia + NADH + H+ (R00243, EC 1.4.1.2). Catalysed by glutamate dehydrogenase: MIN45_P2038.
  (4R)-4-Hydroxy-2-oxoglutarate <=> L-erythro-4-Hydroxyglutamate. L-erythro-4-Hydroxyglutamate + 2-Oxoglutarate <=> (4R)-4-Hydroxy-2-oxoglutarate + L-Glutamate (R05052, EC 2.6.1.1). Catalysed by aspartate aminotransferase: MIN45_P0636.
  (4R)-4-Hydroxy-2-oxoglutarate <=> L-erythro-4-Hydroxyglutamate. D-Aspartate + (4R)-4-Hydroxy-2-oxoglutarate <=> Oxaloacetate + L-erythro-4-Hydroxyglutamate (R05053, EC 2.6.1.21). Catalysed by D-alanine transaminase: MIN45_P0441.
  Glyoxylate <=> Glycolate. Glycolate + Acceptor <=> Glyoxylate + Reduced acceptor (R00476, EC 1.1.99.14). Catalysed by glycolate dehydrogenase FAD-linked subunit: MIN45_P1660; glycolate dehydrogenase FAD-binding subunit: MIN45_P1661; glycolate dehydrogenase iron-sulfur subunit: MIN45_P1662.
  L-Serine + Glyoxylate <=> Glycine + Hydroxypyruvate. L-Serine + Pyruvate <=> Hydroxypyruvate + L-Alanine (R00585, EC 2.6.1.51). Catalysed by alanine-glyoxylate transaminase / serine-glyoxylate transaminase / serine-pyruvate transaminase: MIN45_P0574.
  Acetate <=> Acetyl adenylate. ATP + Acetate <=> Diphosphate + Acetyl adenylate (R00316, EC 6.2.1.1). Catalysed by acetyl-CoA synthetase: MIN45_P2198.
  Acetyl adenylate <=> Acetyl-CoA. Acetyl adenylate + CoA <=> AMP + Acetyl-CoA (R00236, EC 6.2.1.1). Catalysed by acetyl-CoA synthetase: MIN45_P2198.
  Acetaldehyde <=> Acetate. Acetaldehyde + NADP+ + H2O <=> Acetate + NADPH + H+ (R00711, EC 1.2.1.-). Catalysed by aldehyde dehydrogenase: MIN45_P1637.
  Acetyl phosphate <=> Acetate. Acetyl phosphate + H2O <=> Acetate + Orthophosphate (R00317, EC 3.6.1.7). Catalysed by acylphosphatase: MIN45_P0044.
  Pyruvate <=> Acetyl-CoA. Pyruvate + CoA + NAD+ <=> Acetyl-CoA + CO2 + NADH + H+ (R00209, EC 1.2.1.104). Catalysed by pyruvate dehydrogenase E1 component subunit alpha: MIN45_P2060; pyruvate dehydrogenase E1 component subunit beta: MIN45_P2061; pyruvate dehydrogenase E1 component: MIN45_P1452; dihydrolipoyl dehydrogenase: MIN45_P1454; pyruvate dehydrogenase E2 component (dihydrolipoyllysine-residue acetyltransferase): MIN45_P1453, MIN45_P2062.
  L-Cysteate <=> 3-Sulfopyruvate. L-Cysteate + 2-Oxoglutarate <=> 3-Sulfopyruvate + L-Glutamate (R02433, EC 2.6.1.1). Catalysed by aspartate aminotransferase: MIN45_P0636.
  Pyruvate <=> D-Alanine. D-Alanine + 2-Oxoglutarate <=> Pyruvate + D-Glutamate (R01148, EC 2.6.1.21). Catalysed by D-alanine transaminase: MIN45_P0441.
  D-Alanine <=> D-Alanyl-D-alanine. ATP + 2 D-Alanine <=> ADP + Orthophosphate + D-Alanyl-D-alanine (R01150, EC 6.3.2.4). Catalysed by D-alanine-D-alanine ligase: MIN45_P0384.
  Pyruvate <=> D-Alanine. D-Amino acid + Pyruvate <=> 2-Oxo acid + D-Alanine (R01344, EC 2.6.1.21). Catalysed by D-alanine transaminase: MIN45_P0441.
  3-Sulfinylpyruvate <=> 3-Sulfino-L-alanine. 3-Sulfino-L-alanine + 2-Oxoglutarate <=> 3-Sulfinylpyruvate + L-Glutamate (R02619, EC 2.6.1.1). Catalysed by aspartate aminotransferase: MIN45_P0636.
  L-Cysteine + [Enzyme]-cysteine <=> [Enzyme]-S-sulfanylcysteine. [Enzyme]-cysteine + L-Cysteine <=> [Enzyme]-S-sulfanylcysteine + L-Alanine (R07460, EC 2.8.1.7). Catalysed by cysteine desulfurase: MIN45_P1934.
  Mercaptopyruvate <=> L-Cysteine. L-Cysteine + 2-Oxoglutarate <=> Mercaptopyruvate + Glutamate (R00896, EC 2.6.1.1). Catalysed by aspartate aminotransferase: MIN45_P0636.
  Phosphoenolpyruvate <=> Pyruvate. Nucleoside triphosphate + Pyruvate <=> NDP + Phosphoenolpyruvate (R02320, EC 2.7.1.40). Catalysed by pyruvate kinase: MIN45_P1402, MIN45_P2052.
  Oxaloacetate <=> L-Aspartate. L-Aspartate + H2O + Oxygen <=> Oxaloacetate + Ammonia + Hydrogen peroxide (R00357, EC 1.4.3.16). Catalysed by L-aspartate oxidase: MIN45_P1505.
  Oxaloacetate <=> Pyruvate. Oxaloacetate + 2 Sodium cation <=> Pyruvate + CO2 + 2 Sodium cation (R12212, EC 7.2.4.2). Catalysed by oxaloacetate decarboxylase (Na+ extruding) subunit alpha: MIN45_P1780; carboxybiotin decarboxylase: MIN45_P1779.
  2-Oxoglutarate <=> Succinyl-CoA. 2-Oxoglutarate + CoA + NAD+ <=> Succinyl-CoA + CO2 + NADH + H+ (R08549, EC 1.2.1.105). Catalysed by 2-oxoglutarate dehydrogenase E1 component: MIN45_P1296; dihydrolipoyl dehydrogenase: MIN45_P1454; 2-oxoglutarate dehydrogenase E2 component (dihydrolipoamide succinyltransferase): MIN45_P1295.
  5'-Methylthioadenosine <=> 5'-S-Methyl-5'-thioinosine. 5'-Methylthioadenosine + H2O <=> 5'-S-Methyl-5'-thioinosine + Ammonia (R09660, EC 3.5.4.31). Catalysed by 5-methylthioadenosine/S-adenosylhomocysteine deaminase: MIN45_P0751.
  5'-S-Methyl-5'-thioinosine <=> S-Methyl-5-thio-D-ribose 1-phosphate. 5'-S-Methyl-5'-thioinosine + Orthophosphate <=> Hypoxanthine + S-Methyl-5-thio-D-ribose 1-phosphate (R09668, EC 2.4.2.44). Catalysed by 5'-methylthioinosine phosphorylase: MIN45_P0967.
  (S)-3-Hydroxyisobutyrate <=> (S)-Methylmalonate semialdehyde. (S)-3-Hydroxyisobutyrate + NAD+ <=> (S)-Methylmalonate semialdehyde + NADH + H+ (R05066, EC 1.1.1.31). Catalysed by 3-hydroxyisobutyrate dehydrogenase: MIN45_P0201, MIN45_P0445.
  Phenylpyruvate <=> 2-Hydroxy-3-phenylpropenoate (R01378, EC 5.3.2.1). Catalysed by phenylpyruvate tautomerase: MIN45_P0790.
  D-Phenylalanine <=> Phenylpyruvate. D-Phenylalanine + 2-Oxoglutarate <=> Phenylpyruvate + D-Glutamate (R01582, EC 2.6.1.21). Catalysed by D-alanine transaminase: MIN45_P0441.
  3-(4-Hydroxyphenyl)pyruvate <=> 2-Hydroxy-3-(4-hydroxyphenyl)propenoate (R03342, EC 5.3.2.1). Catalysed by phenylpyruvate tautomerase: MIN45_P0790.
  Itaconate <=> Itaconyl-CoA. ATP + Itaconate + CoA <=> ADP + Orthophosphate + Itaconyl-CoA (R02404, EC 6.2.1.5). Catalysed by succinyl-CoA synthetase alpha subunit: MIN45_P0273; succinyl-CoA synthetase beta subunit: MIN45_P0274.
  D-Fructose 6-phosphate <=> D-Fructose 1,6-bisphosphate. Diphosphate + D-Fructose 6-phosphate <=> Orthophosphate + D-Fructose 1,6-bisphosphate (R00764, EC 2.7.1.90). Catalysed by ATP-dependent phosphofructokinase / diphosphate-dependent phosphofructokinase: MIN45_P1835.
  GTP <=> GMP. GTP + H2O <=> GMP + Diphosphate (R00426, EC 3.6.1.9). Catalysed by nucleoside triphosphate diphosphatase: MIN45_P1908.
  GTP <=> Guanosine 3'-diphosphate 5'-triphosphate. ATP + GTP <=> AMP + Guanosine 3'-diphosphate 5'-triphosphate (R00429, EC 2.7.6.5). Catalysed by GTP diphosphokinase / guanosine-3',5'-bis(diphosphate) 3'-diphosphatase: MIN45_P1683.
  Guanosine 3'-diphosphate 5'-triphosphate <=> Guanosine 3',5'-bis(diphosphate). Guanosine 3'-diphosphate 5'-triphosphate + H2O <=> Guanosine 3',5'-bis(diphosphate) + Orthophosphate (R03409, EC 3.6.1.11, 3.6.1.40). Catalysed by exopolyphosphatase / guanosine-5'-triphosphate,3'-diphosphate pyrophosphatase: MIN45_P1397.
  Guanosine 3',5'-bis(diphosphate) <=> GDP. Guanosine 3',5'-bis(diphosphate) + H2O <=> GDP + Diphosphate (R00336, EC 3.1.7.2). Catalysed by GTP diphosphokinase / guanosine-3',5'-bis(diphosphate) 3'-diphosphatase: MIN45_P1683.
  GDP <=> GTP. GTP + Pyruvate <=> GDP + Phosphoenolpyruvate (R00430, EC 2.7.1.40). Catalysed by pyruvate kinase: MIN45_P1402, MIN45_P2052.
  GTP <=> 3',5'-Cyclic GMP. GTP <=> 3',5'-Cyclic GMP + Diphosphate (R00434, EC 4.6.1.1). Catalysed by adenylate cyclase: MIN45_P1764; adenylate cyclase, class 1: MIN45_P0841.
  Guanine <=> GMP. GMP + Diphosphate <=> Guanine + 5-Phospho-alpha-D-ribose 1-diphosphate (R01229, EC 2.4.2.8). Catalysed by hypoxanthine phosphoribosyltransferase: MIN45_P0966.
  Xanthine <=> Xanthosine 5'-phosphate. Xanthosine 5'-phosphate + Diphosphate <=> Xanthine + 5-Phospho-alpha-D-ribose 1-diphosphate (R02142, EC 2.4.2.8). Catalysed by hypoxanthine phosphoribosyltransferase: MIN45_P0966.
  Xanthosine 5'-phosphate <=> Xanthosine. Xanthosine 5'-phosphate + H2O <=> Xanthosine + Orthophosphate (R02719, EC 3.1.3.5). Catalysed by 5'/3'-nucleotidase: MIN45_P1986.
  dGTP <=> dGMP. dGTP + H2O <=> dGMP + Diphosphate (R01855, EC 3.6.1.-). Catalysed by XTP/dITP diphosphohydrolase: MIN45_P0352.
  dGTP <=> Deoxyguanosine. dGTP + H2O <=> Deoxyguanosine + Triphosphate (R01856, EC 3.1.5.1). Catalysed by dGTPase: MIN45_P0956.
  Deoxyguanosine <=> dGMP. dGMP + H2O <=> Deoxyguanosine + Orthophosphate (R01968, EC 3.1.3.5). Catalysed by 5'/3'-nucleotidase: MIN45_P1986.
  Dihydrofolate <=> Folate. Dihydrofolate + NAD+ <=> Folate + NADH + H+ (R02235, EC 1.5.1.3). Catalysed by dihydrofolate reductase: MIN45_P0679.
  Folate <=> Tetrahydrofolate. Tetrahydrofolate + 2 NAD+ <=> Folate + 2 NADH + 2 H+ (R00937, EC 1.5.1.3). Catalysed by dihydrofolate reductase: MIN45_P0679.
  Tetrahydrofolate <=> 10-Formyltetrahydrofolate. L-Methionyl-tRNA + 10-Formyltetrahydrofolate <=> Tetrahydrofolate + N-Formylmethionyl-tRNA (R03940, EC 2.1.2.9). Catalysed by methionyl-tRNA formyltransferase: MIN45_P2132.
  Folate <=> Tetrahydrofolate. Tetrahydrofolate + 2 NADP+ <=> Folate + 2 NADPH + 2 H+ (R00940, EC 1.5.1.3). Catalysed by dihydrofolate reductase: MIN45_P0679.
  Dihydrofolate <=> Folate. Dihydrofolate + NADP+ <=> Folate + NADPH + H+ (R02236, EC 1.5.1.3). Catalysed by dihydrofolate reductase: MIN45_P0679.
  Methanethiol <=> Hydrogen sulfide. Methanethiol + Oxygen + H2O <=> Hydrogen sulfide + Formaldehyde + Hydrogen peroxide (R01851, EC 1.8.3.4). Catalysed by methanethiol oxidase: MIN45_P0511.
  P1,P4-Bis(5'-adenosyl)tetraphosphate <=> ADP. P1,P4-Bis(5'-adenosyl)tetraphosphate + H2O <=> 2 ADP (R00125, EC 3.6.1.41). Catalysed by bis(5'-nucleosyl)-tetraphosphatase (symmetrical): MIN45_P0680.
  AMP <=> Adenine. AMP + H2O <=> Adenine + D-Ribose 5-phosphate (R00182, EC 3.2.2.4). Catalysed by pyrimidine/purine-5'-nucleotide nucleosidase: MIN45_P0926.
  AMP <=> Adenosine. ATP + Adenosine <=> ADP + AMP (R00185, EC 2.7.1.20). Catalysed by adenosine kinase: MIN45_P1909.
  Adenosine <=> Adenine. Adenosine + Orthophosphate <=> Adenine + alpha-D-Ribose 1-phosphate (R01561, EC 2.4.2.1). Catalysed by purine-nucleoside/S-methyl-5'-thioadenosine phosphorylase / adenosine deaminase: MIN45_P1002.
  AMP <=> Adenine. AMP + Diphosphate <=> Adenine + 5-Phospho-alpha-D-ribose 1-diphosphate (R00190, EC 2.4.2.7). Catalysed by adenine phosphoribosyltransferase: MIN45_P1536.
  ATP <=> AMP. ATP + H2O <=> AMP + Diphosphate (R00087, EC 3.6.1.9). Catalysed by nucleoside triphosphate diphosphatase: MIN45_P1908.
  ATP <=> 3',5'-Cyclic AMP. ATP <=> 3',5'-Cyclic AMP + Diphosphate (R00089, EC 4.6.1.1). Catalysed by adenylate cyclase: MIN45_P1764; adenylate cyclase, class 1: MIN45_P0841.
  3',5'-Cyclic AMP <=> AMP. 3',5'-Cyclic AMP + H2O <=> AMP (R00191, EC 3.1.4.53). Catalysed by 3',5'-cyclic-AMP phosphodiesterase: MIN45_P1372.
  dATP <=> dADP. dATP + Pyruvate <=> dADP + Phosphoenolpyruvate (R01138, EC 2.7.1.40). Catalysed by pyruvate kinase: MIN45_P1402, MIN45_P2052.
  dADP <=> dAMP. ATP + dAMP <=> ADP + dADP (R01547, EC 2.7.4.3). Catalysed by adenylate kinase: MIN45_P1561.
  dAMP <=> Deoxyadenosine. dAMP + H2O <=> Deoxyadenosine + Orthophosphate (R02088, EC 3.1.3.5). Catalysed by 5'/3'-nucleotidase: MIN45_P1986.
  Cob(I)yrinate a,c diamide <=> Adenosyl cobyrinate a,c diamide. Cob(I)yrinate a,c diamide + ATP <=> Adenosyl cobyrinate a,c diamide + Triphosphate (R05220, EC 2.5.1.17). Catalysed by cob(I)alamin adenosyltransferase: MIN45_P0594.
  1-(5'-Phosphoribosyl)-5-amino-4-imidazolecarboxamide <=> 5-Amino-4-imidazolecarboxyamide. 1-(5'-Phosphoribosyl)-5-amino-4-imidazolecarboxamide + Diphosphate <=> 5-Amino-4-imidazolecarboxyamide + 5-Phospho-alpha-D-ribose 1-diphosphate (R04378, EC 2.4.2.7). Catalysed by adenine phosphoribosyltransferase: MIN45_P1536.
  IMP <=> Hypoxanthine. IMP + Diphosphate <=> Hypoxanthine + 5-Phospho-alpha-D-ribose 1-diphosphate (R01132, EC 2.4.2.8). Catalysed by hypoxanthine phosphoribosyltransferase: MIN45_P0966.
  Dimethylallyl diphosphate <=> tRNA containing 6-isopentenyladenosine. Dimethylallyl diphosphate + tRNA adenine <=> Diphosphate + tRNA containing 6-isopentenyladenosine (R01122, EC 2.5.1.75). Catalysed by tRNA dimethylallyltransferase: MIN45_P1400.
  D-Fructose 1-phosphate <=> Glycerone phosphate. D-Fructose 1-phosphate <=> Glycerone phosphate + D-Glyceraldehyde (R02568, EC 4.1.2.13). Catalysed by fructose-bisphosphate aldolase, class II: MIN45_P1405, MIN45_P1406.
  D-Fructose 1-phosphate <=> D-Fructose 1,6-bisphosphate. ATP + D-Fructose 1-phosphate <=> ADP + D-Fructose 1,6-bisphosphate (R13203, EC 2.7.1.56). Catalysed by 1-phosphofructokinase: MIN45_P2011.
  beta-D-Glucose <=> beta-D-Glucose 6-phosphate. ATP + beta-D-Glucose <=> ADP + beta-D-Glucose 6-phosphate (R01600, EC 2.7.1.2). Catalysed by glucokinase: MIN45_P1147.
  CTP <=> CMP. CTP + H2O <=> CMP + Diphosphate (R00515, EC 3.6.1.9). Catalysed by nucleoside triphosphate diphosphatase: MIN45_P1908.
  CMP <=> Cytosine. CMP + H2O <=> Cytosine + D-Ribose 5-phosphate (R00510, EC 3.2.2.10). Catalysed by pyrimidine/purine-5'-nucleotide nucleosidase: MIN45_P0926.
  CMP <=> Cytidine. CMP + H2O <=> Cytidine + Orthophosphate (R00511, EC 3.1.3.5). Catalysed by 5'/3'-nucleotidase: MIN45_P1986.
  CDP <=> CMP. ATP + CMP <=> ADP + CDP (R00512, EC 2.7.4.25). Catalysed by CMP/dCMP kinase: MIN45_P1557.
  dCTP <=> dUTP. dCTP + H2O <=> dUTP + Ammonia (R02325, EC 3.5.4.13). Catalysed by dCTP deaminase: MIN45_P1140.
  dUDP <=> dUMP. ATP + dUMP <=> ADP + dUDP (R02098, EC 2.7.4.9). Catalysed by dTMP kinase: MIN45_P0150.
  Glutaconyl-1-CoA <=> Crotonoyl-CoA. Glutaconyl-1-CoA <=> Crotonoyl-CoA + CO2 (R03028, EC 1.3.8.6, 7.2.4.5). Catalysed by carboxybiotin decarboxylase: MIN45_P1779.
  D-Lysine <=> 6-Amino-2-oxohexanoate. D-Lysine + 2-Oxo acid <=> 6-Amino-2-oxohexanoate + D-Amino acid (R02851, EC 2.6.1.21). Catalysed by D-alanine transaminase: MIN45_P0441.
  L-Serine <=> 5,10-Methylenetetrahydromethanopterin. L-Serine + 5,6,7,8-Tetrahydromethanopterin <=> 5,10-Methylenetetrahydromethanopterin + Glycine + H2O (R09099, EC 2.1.2.1). Catalysed by glycine hydroxymethyltransferase: MIN45_P1981.
  N-Acetyl-D-glucosamine <=> N-Acetyl-alpha-D-glucosamine 1-phosphate. N-Acetyl-D-glucosamine + ATP <=> N-Acetyl-alpha-D-glucosamine 1-phosphate + ADP (R08968, EC 2.7.1.162, 2.7.1.-). Catalysed by N-acetylmuramate 1-kinase: MIN45_P1098.
  Chitobiose <=> N-Acetyl-D-glucosamine. Chitobiose + H2O <=> 2 N-Acetyl-D-glucosamine (R00022, EC 3.2.1.52). Catalysed by beta-N-acetylhexosaminidase: MIN45_P0964.
  Uroporphyrinogen I <=> Coproporphyrinogen I. Uroporphyrinogen I <=> Coproporphyrinogen I + 4 CO2 (R04972, EC 4.1.1.37). Catalysed by uroporphyrinogen decarboxylase: MIN45_P0501.
  Heme <=> Heme O. Heme + H2O + trans,trans-Farnesyl diphosphate <=> Heme O + Diphosphate (R07411, EC 2.5.1.141). Catalysed by heme o synthase: MIN45_P1707.
  Heme O <=> Heme A. Heme O + H2O + 2 Acceptor <=> Heme A + 2 Reduced acceptor (R07412, EC 1.17.99.9). Catalysed by heme a synthase: MIN45_P2318.
